Galactose metabolism in Mycoplasma wenyonii (strain Massachusetts)
Subsystem of Path2Models BMID000000142075, a genome-scale metabolic model of Mycoplasma wenyonii (strain Massachusetts). It holds 4 reactions and 1 gene.
The model assigns no subsystems; reactions are grouped by the KEGG pathway of their KEGG reaction, so a group may be only a fragment of its pathway. Arrows are two-way because the pipeline did not curate directions.

- H(+) + D-tagatose 1,6-bisphosphate + ADP <-> ATP + D-tagatofuranose 6-phosphate(2-) in the intracellular. ATP:D-tagatose-6-phosphate 1-phosphotransferase (EC 2.7.1.11, 2.7.1.144, 2.7.1.145, 2.7.1.56), encoded by WEN_01205.
- 2 H(+) + D-tagatose 1,6-bisphosphate + CDP <-> CTP(3-) + D-tagatofuranose 6-phosphate(2-) in the intracellular. CTP:D-Tagatose 6-phosphate 1-phosphotransferase (EC 2.7.1.11), encoded by WEN_01205.
- 2 H(+) + D-tagatose 1,6-bisphosphate + UDP <-> UTP (3-) + D-tagatofuranose 6-phosphate(2-) in the intracellular. UTP:D-Tagatose 6-phosphate 1-phosphotransferase (EC 2.7.1.11), encoded by WEN_01205.
- 2 H(+) + D-tagatose 1,6-bisphosphate + IDP <-> ITP(3-) + D-tagatofuranose 6-phosphate(2-) in the intracellular. ITP:D-Tagatose 6-phosphate 1-phosphotransferase (EC 2.7.1.11), encoded by WEN_01205.